AGORA2 Pseudomonas psychrophila HA 4: Fructose and mannose metabolism
Organism: Pseudomonas psychrophila HA 4
9 reactions and 10 genes.
Reactions are grouped by the subsystem they have in other AGORA2 strains.

reaction | equation | compartment | EC | gene rule | PMID
D-Fructose 1-Phosphate D-Glyceraldehyde-3-Phosphate-Lyase | D-Fructose 1-phosphate <-> Dihydroxyacetone phosphate + D-Glyceraldehyde | cytoplasm | 4.1.2.13 | B347_RS0104405 | -
Mannose-1-Phosphate Guanylyltransferase (GDP) | GDP + H+ + D-Mannose 1-phosphate -> GDP-alpha-D-mannose(2-) + phosphate | cytoplasm | 2.7.7.22 | B347_RS0121195 | -
GDP-D-Mannose Dehydratase | GDP-alpha-D-mannose(2-) -> GDP-4-dehydro-6-deoxy-alpha-D-mannose(2-) + H2O | cytoplasm | 4.2.1.47 | B347_RS0121215 | -
GDP-L-Fucose Synthase | GDP-4-dehydro-6-deoxy-alpha-D-mannose(2-) + H+ + NADPH -> GDP-L-fucose(2-) + NADP+ | cytoplasm | 1.1.1.271 | B347_RS0121210 | -
D-mannitol dehydrogenase | D-Mannitol + NAD+ <-> D-Fructose + H+ + NADH | cytoplasm | 1.1.1.67, 1.1.1.11 | B347_RS0110205 | -
Hexokinase (D-Fructose:ATP) | ATP + D-Fructose -> ADP + D-Fructose 6-phosphate + H+ | cytoplasm | 2.7.1.1, 2.7.1.4 | B347_RS0110215 | -
Mannose-6-Phosphate Isomerase | D-Mannose 6-phosphate <-> D-Fructose 6-phosphate | cytoplasm | 5.3.1.8 | B347_RS0121195 or B347_RS0103555 or B347_RS0110465 | -
Phosphomannomutase | D-Mannose 1-phosphate <-> D-Mannose 6-phosphate | cytoplasm | 5.4.2.8 | B347_RS0113815 | -
D-Sorbitol Dehydrogenase (D-Fructose Producing) | NAD+ + D-glucitol -> D-Fructose + H+ + NADH | cytoplasm | 1.1.1.14, 1.1.1.15 | B347_RS0105175 | -

Genes: B347_RS0104405, B347_RS0121210, B347_RS0121215, B347_RS0110215, B347_RS0121195, B347_RS0103555, B347_RS0110465, B347_RS0110205, B347_RS0113815, B347_RS0105175